SRR9274872.asm1 (Gibbons-Lab/2021_microbiome_course_data): Amino acid metabolism: Valine, Leucine and Isoleucine biosynthesis
Organism: an organism or community that the file does not name
3 reactions and 3 genes.
The model file names no subsystems; reactions are grouped by the subsystem or pathway that their identifiers have in BiGG, VMH, KEGG or MetaCyc, so a group may be only a fragment of its pathway.

1. Acetolactate synthase (step 2)
   2-(alpha-Hydroxyethyl)thiamine diphosphate + Pyruvate => (S)-2-Acetolactate + Thiamine diphosphate  (cytosol)
   Genes: k141_109_59 or k141_111_28

2. Ketol-acid reductoisomerase
   (S)-2-Aceto-2-hydroxybutanoate => (R)-3-Hydroxy-3-methyl-2-oxopentanoate  (cytosol)
   Genes: k141_109_56

3. Ketol-acid reductoisomerase, (R)-2,3-Dihydroxy-3-methylpentanoate forming
   (R)-3-Hydroxy-3-methyl-2-oxopentanoate + H+ + NADPH => (R)-2,3-Dihydroxy-3-methylpentanoate + NADP+  (cytosol)
   Genes: k141_109_56

Genes: k141_109_59, k141_111_28, k141_109_56